Pathway: Metabolic pathways - Rathayibacter toxicus WAC3373 (part 5 of 5)
KEGG pathway rtc01100
Organism: Rathayibacter toxicus WAC3373 (Prokaryotes > Bacteria > Actinomycetota > Rathayibacter)
The steps and any description are KEGG's general ones. This genome's genes are matched to them by orthology.

Further reactions:
* Inositol 1-phosphate <=> myo-Inositol. Inositol 1-phosphate + H2O <=> myo-Inositol + Orthophosphate (R01185, EC 3.1.3.25). Catalysed by myo-inositol-1(or 4)-monophosphatase: APU90_07230.
* Menaquinone <=> Menaquinol. Menaquinone + H+ + NADH <=> Menaquinol + NAD+ (R02964, EC 1.6.5.2). Catalysed by NAD(P)H dehydrogenase (quinone): APU90_05885.
* 4-Hydroxybenzoate <=> 3,4-Dihydroxybenzoate. 4-Hydroxybenzoate + Oxygen + NADPH + H+ <=> 3,4-Dihydroxybenzoate + NADP+ + H2O (R01298, EC 1.14.13.2). Catalysed by p-hydroxybenzoate 3-monooxygenase: APU90_05125.
* 2-Polyprenyl-6-methoxy-1,4-benzoquinone <=> 2-Polyprenyl-3-methyl-6-methoxy-1,4-benzoquinone. 2-Polyprenyl-6-methoxy-1,4-benzoquinone + S-Adenosyl-L-methionine <=> 2-Polyprenyl-3-methyl-6-methoxy-1,4-benzoquinone + S-Adenosyl-L-homocysteine (R08774). Catalysed by demethylmenaquinone methyltransferase / 2-methoxy-6-polyprenyl-1,4-benzoquinol methylase: APU90_07185.
* meso-2,6-Diaminoheptanedioate <=> UDP-N-acetylmuramoyl-L-alanyl-gamma-D-glutamyl-meso-2,6-diaminopimelate. ATP + UDP-N-acetylmuramoyl-L-alanyl-D-glutamate + meso-2,6-Diaminoheptanedioate <=> ADP + Orthophosphate + UDP-N-acetylmuramoyl-L-alanyl-gamma-D-glutamyl-meso-2,6-diaminopimelate (R02788, EC 6.3.2.13). Catalysed by UDP-N-acetylmuramoyl-L-alanyl-D-glutamate--2,6-diaminopimelate ligase: APU90_01495.
* UDP-N-acetylmuramoyl-L-alanyl-gamma-D-glutamyl-meso-2,6-diaminopimelate <=> UDP-N-acetylmuramoyl-L-alanyl-D-glutamyl-6-carboxy-L-lysyl-D-alanyl-D-alanine. ATP + UDP-N-acetylmuramoyl-L-alanyl-gamma-D-glutamyl-meso-2,6-diaminopimelate + D-Alanyl-D-alanine <=> ADP + Orthophosphate + UDP-N-acetylmuramoyl-L-alanyl-D-glutamyl-6-carboxy-L-lysyl-D-alanyl-D-alanine (R04617, EC 6.3.2.10). Catalysed by UDP-N-acetylmuramoyl-tripeptide--D-alanyl-D-alanine ligase: APU90_01490.
* UDP-N-acetylmuramoyl-L-alanyl-D-glutamyl-6-carboxy-L-lysyl-D-alanyl-D-alanine <=> Undecaprenyl-diphospho-N-acetylmuramoyl-L-alanyl-D-glutamyl-meso-2,6-diaminopimeloyl-D-alanyl-D-alanine. UDP-N-acetylmuramoyl-L-alanyl-D-glutamyl-6-carboxy-L-lysyl-D-alanyl-D-alanine + di-trans,poly-cis-Undecaprenyl phosphate <=> UMP + Undecaprenyl-diphospho-N-acetylmuramoyl-L-alanyl-D-glutamyl-meso-2,6-diaminopimeloyl-D-alanyl-D-alanine (R05630, EC 2.7.8.13). Catalysed by phospho-N-acetylmuramoyl-pentapeptide-transferase: APU90_01485.
* Undecaprenyl-diphospho-N-acetylmuramoyl-L-alanyl-D-glutamyl-meso-2,6-diaminopimeloyl-D-alanyl-D-alanine <=> Undecaprenyl-diphospho-N-acetylmuramoyl-(N-acetylglucosamine)-L-alanyl-D-glutamyl-meso-2,6-diaminopimeloyl-D-alanyl-D-alanine. Undecaprenyl-diphospho-N-acetylmuramoyl-L-alanyl-D-glutamyl-meso-2,6-diaminopimeloyl-D-alanyl-D-alanine + UDP-N-acetyl-alpha-D-glucosamine <=> Undecaprenyl-diphospho-N-acetylmuramoyl-(N-acetylglucosamine)-L-alanyl-D-glutamyl-meso-2,6-diaminopimeloyl-D-alanyl-D-alanine + UDP (R05032, EC 2.4.1.227). Catalysed by UDP-N-acetylglucosamine--N-acetylmuramyl-(pentapeptide) pyrophosphoryl-undecaprenol N-acetylglucosamine transferase: APU90_01470.
* Sucrose <=> D-Glucose + D-Fructose. Sucrose + H2O <=> D-Fructose + D-Glucose (R00801, EC 3.2.1.20). Catalysed by alpha-glucosidase: APU90_07235.
* Sucrose <=> D-Fructose. Sucrose + Amylose <=> D-Fructose + Amylose (R01823, EC 2.4.1.4). Catalysed by amylosucrase: APU90_02500.
* alpha,alpha-Trehalose <=> D-Glucose. alpha,alpha-Trehalose + Orthophosphate <=> D-Glucose + beta-D-Glucose 1-phosphate (R02727, EC 2.4.1.64). Catalysed by alpha,alpha-trehalose phosphorylase: APU90_06255.
* alpha,alpha'-Trehalose 6-phosphate <=> alpha,alpha-Trehalose. alpha,alpha'-Trehalose 6-phosphate + H2O <=> alpha,alpha-Trehalose + Orthophosphate (R02778, EC 3.1.3.12). Catalysed by trehalose 6-phosphate phosphatase: APU90_02345.
* Cellobiose <=> D-Glucose. Cellobiose + H2O <=> 2 D-Glucose (R00306, EC 3.2.1.21). Catalysed by beta-glucosidase: APU90_04085.
* Cellodextrin <=> Cellobiose. Cellodextrin + (n-2) H2O <=> (n-2) D-Glucose + Cellobiose (R02887, EC 3.2.1.21). Catalysed by beta-glucosidase: APU90_04085.
* beta-D-Glucoside <=> D-Glucose. beta-D-Glucoside + H2O <=> D-Glucose + ROH (R03527, EC 3.2.1.21). Catalysed by beta-glucosidase: APU90_04085.
* O-Succinyl-L-homoserine <=> 2-Oxobutanoate. O-Succinyl-L-homoserine + H2O <=> 2-Oxobutanoate + Succinate + Ammonia (R00999, EC 2.5.1.48). Catalysed by cystathionine gamma-synthase: APU90_07465.
* O-Succinyl-L-homoserine <=> L-Homocysteine. O-Succinyl-L-homoserine + Hydrogen sulfide <=> L-Homocysteine + Succinate (R01288, EC 2.5.1.48). Catalysed by cystathionine gamma-synthase: APU90_07465.
* (Indol-3-yl)acetamide <=> Indole-3-acetate. (Indol-3-yl)acetamide + H2O <=> Indole-3-acetate + Ammonia (R03096, EC 3.5.1.4). Catalysed by amidase: APU90_02685.
* 3-Hydroxyanthranilate <=> Cinnavalininate. 2 3-Hydroxyanthranilate + 4 Oxygen <=> Cinnavalininate + 2 Superoxide + 2 Hydrogen peroxide + 2 H+ (R02670, EC 1.11.1.6). Catalysed by catalase: APU90_06275.
* Nicotinate D-ribonucleotide <=> Nicotinate. Nicotinate D-ribonucleotide + Diphosphate + ADP + Orthophosphate <=> Nicotinate + 5-Phospho-alpha-D-ribose 1-diphosphate + ATP + H2O + H+ (R01724, EC 6.3.4.21). Catalysed by nicotinate phosphoribosyltransferase: APU90_02480.
* Nicotinate <=> Nicotinamide. Nicotinamide + H2O <=> Nicotinate + Ammonia (R01268, EC 3.5.1.19). Catalysed by nicotinamidase/pyrazinamidase: APU90_07860.
* Nicotinate D-ribonucleotide <=> Deamino-NAD+. Deamino-NAD+ + H2O <=> AMP + Nicotinate D-ribonucleotide (R03004, EC 3.6.1.22). Catalysed by NAD+ diphosphatase: APU90_02550.
* Nicotinate D-ribonucleotide <=> Nicotinate D-ribonucleoside. Nicotinate D-ribonucleotide + H2O <=> Nicotinate D-ribonucleoside + Orthophosphate (R03346, EC 3.1.3.5). Catalysed by 5'-nucleotidase: APU90_06365; 5'-nucleotidase: APU90_06065.
* Nicotinate D-ribonucleoside <=> Nicotinate. Nicotinate D-ribonucleoside + Orthophosphate <=> Nicotinate + alpha-D-Ribose 1-phosphate + H+ (R02295, EC 2.4.2.1). Catalysed by purine-nucleoside phosphorylase: APU90_08120.
* NAD+ <=> NADP+. ATP + NAD+ <=> ADP + NADP+ (R00104, EC 2.7.1.23). Catalysed by NAD+ kinase: APU90_01805.
* dGDP <=> dGTP. dGTP + Pyruvate <=> dGDP + Phosphoenolpyruvate (R01858, EC 2.7.1.40). Catalysed by pyruvate kinase: APU90_10140.
* dGDP <=> dGMP. ATP + dGMP <=> ADP + dGDP (R02090, EC 2.7.4.8). Catalysed by guanylate kinase: APU90_10040.
* dCDP <=> dCMP. ATP + dCMP <=> ADP + dCDP (R01665, EC 2.7.4.25). Catalysed by CMP/dCMP kinase: APU90_01755.
* Links Enzyme N6-(lipoyl)lysine + 4-Methyl-2-oxopentanoate and [Dihydrolipoyllysine-residue (2-methylpropanoyl)transferase] S-(3-methylbutanoyl)dihydrolipoyllysine. 4-Methyl-2-oxopentanoate + Enzyme N6-(lipoyl)lysine <=> [Dihydrolipoyllysine-residue (2-methylpropanoyl)transferase] S-(3-methylbutanoyl)dihydrolipoyllysine + CO2 (R01702, EC 1.2.4.4). Catalysed by 2-oxoisovalerate dehydrogenase E1 component subunit alpha: APU90_01735, APU90_04905; 2-oxoisovalerate dehydrogenase E1 component subunit beta: APU90_01730, APU90_04900.
* L-Alanine <=> Pyruvate. L-Alanine + NAD+ + H2O <=> Pyruvate + Ammonia + NADH + H+ (R00396, EC 1.4.1.1). Catalysed by alanine dehydrogenase: APU90_01635.
* L-Alanine <=> D-Alanine (R00401, EC 5.1.1.1). Catalysed by alanine racemase: APU90_03540.
* 4-Guanidinobutanamide <=> 4-Guanidinobutanoate. 4-Guanidinobutanamide + H2O <=> 4-Guanidinobutanoate + Ammonia (R03180, EC 3.5.1.4). Catalysed by amidase: APU90_02685.
* Indole <=> L-Tryptophan. L-Serine + Indole <=> L-Tryptophan + H2O (R00674, EC 4.2.1.20). Catalysed by tryptophan synthase alpha chain: APU90_10120; tryptophan synthase beta chain: APU90_10115.
* Pyridoxal phosphate <=> Pyridoxamine phosphate. Pyridoxamine phosphate + H2O + Oxygen <=> Pyridoxal phosphate + Ammonia + Hydrogen peroxide (R00277, EC 1.4.3.5). Catalysed by pyridoxamine 5'-phosphate oxidase: APU90_10235.
* D-Gluconic acid <=> D-Glucono-1,5-lactone. D-Glucono-1,5-lactone + H2O <=> D-Gluconic acid (R01519, EC 3.1.1.17). Catalysed by gluconolactonase: APU90_05360.
* D-Gluconic acid <=> 6-Phospho-D-gluconate. ATP + D-Gluconic acid <=> ADP + 6-Phospho-D-gluconate (R01737, EC 2.7.1.12). Catalysed by gluconokinase: APU90_01640.
* Thymine <=> Thymidine. Thymidine + Orthophosphate <=> Thymine + 2-Deoxy-D-ribose 1-phosphate (R01570, EC 2.4.2.4). Catalysed by thymidine phosphorylase: APU90_08095.
* Thymidine <=> dTMP. ATP + Thymidine <=> ADP + dTMP (R01567, EC 2.7.1.21). Catalysed by thymidine kinase: APU90_07635.
* dTTP <=> dTMP. dTTP + H2O <=> dTMP + Diphosphate (R11323, EC 3.6.1.-). Catalysed by nucleoside triphosphate pyrophosphatase: APU90_08145.
* Thymidine <=> dTMP. dTMP + H2O <=> Thymidine + Orthophosphate (R01569, EC 3.1.3.5). Catalysed by 5'-nucleotidase: APU90_06365; 5'-nucleotidase: APU90_06065.
* 3-Oxopimeloyl-CoA <=> Glutaryl-CoA. 3-Oxopimeloyl-CoA + CoA <=> Glutaryl-CoA + Acetyl-CoA (R05586, EC 2.3.1.16). Catalysed by acetyl-CoA acyltransferase: APU90_00165.
* Biotin <=> Biotinyl-5'-AMP. ATP + Biotin <=> Diphosphate + Biotinyl-5'-AMP (R01074, EC 6.3.4.15). Catalysed by BirA family transcriptional regulator, biotin operon repressor / biotin---[acetyl-CoA-carboxylase] ligase: APU90_08170.
* Biotinyl-5'-AMP <=> Holo-[carboxylase]. Biotinyl-5'-AMP + Apo-[carboxylase] <=> AMP + Holo-[carboxylase] (R05145, EC 6.3.4.15). Catalysed by BirA family transcriptional regulator, biotin operon repressor / biotin---[acetyl-CoA-carboxylase] ligase: APU90_08170.
* ADP-glucose <=> alpha-Maltose 1-phosphate. ADP-glucose + D-Glucose 1-phosphate <=> ADP + alpha-Maltose 1-phosphate (R11530, EC 2.4.1.342). Catalysed by alpha-maltose-1-phosphate synthase: APU90_10490.
* alpha-Maltose 1-phosphate <=> Amylose. alpha-Maltose 1-phosphate + Amylose(n) <=> Orthophosphate + Amylose(n+2) (R09994, EC 2.4.99.16). Catalysed by starch synthase (maltosyl-transferring): APU90_00715.
* Maltose <=> D-Glucose. Maltose + H2O <=> 2 D-Glucose (R00028, EC 3.2.1.20). Catalysed by alpha-glucosidase: APU90_07235.
* Naringenin <=> Naringenin 7-O-beta-D-glucoside. Naringenin 7-O-beta-D-glucoside + H2O <=> Naringenin + beta-D-Glucose (R13081, EC 3.2.1.21). Catalysed by beta-glucosidase: APU90_04085.
* (S)-4-Hydroxymandelonitrile <=> Dhurrin. Dhurrin + H2O <=> (S)-4-Hydroxymandelonitrile + beta-D-Glucose (R10035, EC 3.2.1.21). Catalysed by beta-glucosidase: APU90_04085.
* Reduced FMN <=> FMN. Reduced FMN + NADP+ <=> FMN + NADPH + H+ (R05706, EC 1.5.1.38). Catalysed by FMN reductase: APU90_04245.
* Propanoate <=> Propanoyl-CoA. ATP + Propanoate + CoA <=> AMP + Diphosphate + Propanoyl-CoA (R00925, EC 6.2.1.1). Catalysed by acetyl-CoA synthetase: APU90_05305, APU90_07690.
* Propanoate <=> Propanoyl phosphate. ATP + Propanoate <=> ADP + Propanoyl phosphate (R01353, EC 2.7.2.1). Catalysed by acetate kinase: APU90_07605.
* D-Tagatose 6-phosphate <=> D-Tagatose 1,6-bisphosphate. D-Tagatose 6-phosphate + ATP <=> D-Tagatose 1,6-bisphosphate + ADP (R03236, EC 2.7.1.11). Catalysed by ATP-dependent phosphofructokinase / diphosphate-dependent phosphofructokinase: APU90_04430.
* myo-Inositol 4-phosphate <=> myo-Inositol. myo-Inositol 4-phosphate + H2O <=> myo-Inositol + Orthophosphate (R01186, EC 3.1.3.25). Catalysed by myo-inositol-1(or 4)-monophosphatase: APU90_07230.
* Glycerone <=> Glycerone phosphate. Phosphoenolpyruvate + Glycerone <=> Pyruvate + Glycerone phosphate (R01012, EC 2.7.1.121). Catalysed by phosphoenolpyruvate---glycerone phosphotransferase subunit DhaL: APU90_01345; phosphoenolpyruvate---glycerone phosphotransferase subunit DhaM: APU90_01340.
* Putrescine <=> N-Acetylputrescine. Acetyl-CoA + Putrescine <=> CoA + N-Acetylputrescine (R01154, EC 2.3.1.57). Catalysed by diamine N-acetyltransferase: APU90_03370.
* L-Glutamate 5-semialdehyde <=> L-Glutamate. L-Glutamate 5-semialdehyde + NAD+ + H2O <=> L-Glutamate + NADH + H+ (R00245, EC 1.2.1.88). Catalysed by RHH-type transcriptional regulator, proline utilization regulon repressor / proline dehydrogenase / delta 1-pyrroline-5-carboxylate dehydrogenase: APU90_04420, APU90_04850.
* sn-Glycerol 3-phosphate <=> Glycerol. sn-Glycerol 3-phosphate + H2O <=> Glycerol + Orthophosphate (R00841, EC 3.1.3.21). Catalysed by glycerol-1-phosphatase: APU90_06300.
* sn-Glycerol 3-phosphate <=> Glycerone phosphate. sn-Glycerol 3-phosphate + NAD+ <=> Glycerone phosphate + NADH + H+ (R00842, EC 1.1.1.94). Catalysed by glycerol-3-phosphate dehydrogenase (NAD(P)+): APU90_09485.
* sn-Glycerol 3-phosphate <=> Glycerone phosphate. sn-Glycerol 3-phosphate + NADP+ <=> Glycerone phosphate + NADPH + H+ (R00844, EC 1.1.1.94). Catalysed by glycerol-3-phosphate dehydrogenase (NAD(P)+): APU90_09485.
* sn-Glycerol 3-phosphate <=> Glycerol. ATP + Glycerol <=> ADP + sn-Glycerol 3-phosphate (R00847, EC 2.7.1.30). Catalysed by glycerol kinase: glpK (APU90_08005).
* sn-Glycerol 3-phosphate <=> Glycerone phosphate. sn-Glycerol 3-phosphate + FAD <=> Glycerone phosphate + FADH2 (R00848, EC 1.1.5.3). Catalysed by glycerol-3-phosphate dehydrogenase: APU90_07995.
* 1,2-Diacyl-sn-glycerol <=> Phosphatidate. ATP + 1,2-Diacyl-sn-glycerol <=> ADP + Phosphatidate (R02240, EC 2.7.1.107). Catalysed by diacylglycerol kinase (ATP): APU90_06635.
* Pectate <=> D-Galacturonate. Pectate + H2O <=> D-Galacturonate + Pectate (R01982, EC 3.2.1.15). Catalysed by polygalacturonase: APU90_06825.
* Pectate <=> 4-(4-Deoxy-alpha-D-gluc-4-enuronosyl)-D-galacturonate. Pectate <=> 4-(4-Deoxy-alpha-D-gluc-4-enuronosyl)-D-galacturonate + Pectate (R02361, EC 4.2.2.2). Catalysed by pectate lyase: APU90_07025.
* CDP-diacylglycerol <=> Phosphatidylglycerophosphate. CDP-diacylglycerol + sn-Glycerol 3-phosphate <=> CMP + Phosphatidylglycerophosphate (R01801, EC 2.7.8.5). Catalysed by CDP-diacylglycerol---glycerol-3-phosphate 3-phosphatidyltransferase: APU90_02010.
* Cardiolipin <=> Phosphatidylglycerol. 2 Phosphatidylglycerol <=> Cardiolipin + Glycerol (R07390, EC 2.7.8.-). Catalysed by cardiolipin synthase A/B: APU90_06710.
* D-Glucose 6-phosphate <=> D-Glucose. ATP + D-Glucose <=> ADP + D-Glucose 6-phosphate (R00299, EC 2.7.1.2). Catalysed by glucokinase: APU90_01550.
* D-Glucose 6-phosphate <=> D-Fructose 6-phosphate (R00771, EC 5.3.1.9). Catalysed by glucose-6-phosphate isomerase: APU90_10340.
* Cys-Gly <=> Glycine + L-Cysteine. Cys-Gly + H2O <=> L-Cysteine + Glycine (R00899, EC 3.4.11.1, 3.4.11.2). Catalysed by leucyl aminopeptidase: APU90_00255; aminopeptidase N: APU90_00490.
* R-S-Cysteinylglycine <=> S-Substituted L-cysteine. R-S-Cysteinylglycine + H2O <=> S-Substituted L-cysteine + Glycine (R04951, EC 3.4.11.1, 3.4.11.2). Catalysed by leucyl aminopeptidase: APU90_00255; aminopeptidase N: APU90_00490.
* L-Asparagine <=> L-Aspartate. L-Asparagine + H2O <=> L-Aspartate + Ammonia (R00485, EC 3.5.1.1). Catalysed by L-asparaginase: APU90_04870.
* ITP <=> IMP. ITP + H2O <=> IMP + Diphosphate (R00720, EC 3.6.1.66). Catalysed by XTP/dITP diphosphohydrolase: APU90_02465.
* ITP <=> IDP. ATP + IDP <=> ADP + ITP (R00722, EC 2.7.4.6). Catalysed by nucleoside-diphosphate kinase: APU90_00385.
* Sucrose 6'-phosphate <=> UDP-glucose. UDP-glucose + D-Fructose 6-phosphate <=> UDP + Sucrose 6'-phosphate (R00766, EC 2.4.1.14). Catalysed by sucrose-phosphate synthase: APU90_09710.
* Dolichyl phosphate D-mannose <=> GDP-mannose + Dolichyl phosphate. GDP-mannose + Dolichyl phosphate <=> GDP + Dolichyl phosphate D-mannose (R01009, EC 2.4.1.83). Catalysed by dolichol-phosphate mannosyltransferase: APU90_08240.
* O-Acetyl-L-homoserine <=> L-Homocysteine. O-Acetyl-L-homoserine + Hydrogen sulfide <=> L-Homocysteine + Acetate (R01287, EC 2.5.1.49). Catalysed by O-acetylhomoserine (thiol)-lyase: APU90_08675.
* D-Xylose <=> D-Xylulose (R01432, EC 5.3.1.5). Catalysed by xylose isomerase: APU90_07540.
* Deoxycytidine <=> dCMP. dCMP + H2O <=> Deoxycytidine + Orthophosphate (R01664, EC 3.1.3.5). Catalysed by 5'-nucleotidase: APU90_06365; 5'-nucleotidase: APU90_06065.
* Pyridoxal <=> Pyridoxamine. Pyridoxamine + H2O + Oxygen <=> Pyridoxal + Ammonia + Hydrogen peroxide (R01710, EC 1.4.3.5). Catalysed by pyridoxamine 5'-phosphate oxidase: APU90_10235.
* Pyridoxal <=> Pyridoxine. Pyridoxine + Oxygen <=> Pyridoxal + Hydrogen peroxide (R01711, EC 1.4.3.5). Catalysed by pyridoxamine 5'-phosphate oxidase: APU90_10235.
* O-Acetyl-L-homoserine <=> L-Homoserine. Acetyl-CoA + L-Homoserine <=> CoA + O-Acetyl-L-homoserine (R01776, EC 2.3.1.31). Catalysed by homoserine O-acetyltransferase/O-succinyltransferase: APU90_08670.
* O-Acetyl-L-homoserine <=> L-Homocysteine. O-Acetyl-L-homoserine + Thiosulfate + Thioredoxin + H+ <=> L-Homocysteine + Sulfite + Thioredoxin disulfide + Acetate (R02026). Catalysed by cystathionine gamma-synthase: APU90_07465; O-acetylhomoserine (thiol)-lyase: APU90_08675.
* D-Mannitol 1-phosphate <=> D-Fructose 6-phosphate. D-Mannitol 1-phosphate + NAD+ <=> D-Fructose 6-phosphate + NADH + H+ (R00758, EC 1.1.1.17). Catalysed by mannitol-1-phosphate 5-dehydrogenase: APU90_03655.
* Nicotinamide-beta-riboside <=> Nicotinamide. Nicotinamide-beta-riboside + Orthophosphate <=> Nicotinamide + alpha-D-Ribose 1-phosphate (R02294, EC 2.4.2.1). Catalysed by purine-nucleoside phosphorylase: APU90_08120.
* Nicotinamide-beta-riboside <=> Nicotinamide D-ribonucleotide. Nicotinamide D-ribonucleotide + H2O <=> Nicotinamide-beta-riboside + Orthophosphate (R02323, EC 3.1.3.5). Catalysed by 5'-nucleotidase: APU90_06365; 5'-nucleotidase: APU90_06065.
* Nicotinamide D-ribonucleotide <=> NAD+. NAD+ + H2O <=> AMP + Nicotinamide D-ribonucleotide (R00103, EC 3.6.1.22). Catalysed by NAD+ diphosphatase: APU90_02550.
* Nicotinamide D-ribonucleotide <=> NAD+. ATP + Nicotinamide D-ribonucleotide <=> Diphosphate + NAD+ (R00137, EC 2.7.7.18). Catalysed by nicotinate-nucleotide adenylyltransferase: APU90_00345.
* Nicotinamide D-ribonucleotide <=> Nicotinate D-ribonucleotide. Nicotinamide D-ribonucleotide + H2O <=> Nicotinate D-ribonucleotide + Ammonia (R02322, EC 3.5.1.42). Catalysed by nicotinamide-nucleotide amidase: APU90_02005.
* Deoxycytidine <=> Deoxyuridine. Deoxycytidine + H2O <=> Deoxyuridine + Ammonia (R02485, EC 3.5.4.5). Catalysed by cytidine deaminase: APU90_08090.
* Deoxyuridine <=> dUMP. ATP + Deoxyuridine <=> ADP + dUMP (R02099, EC 2.7.1.21). Catalysed by thymidine kinase: APU90_07635.
* Deoxyuridine <=> dUMP. dUMP + H2O <=> Deoxyuridine + Orthophosphate (R02102, EC 3.1.3.5). Catalysed by 5'-nucleotidase: APU90_06365; 5'-nucleotidase: APU90_06065.
* Deoxyuridine <=> Uracil. Deoxyuridine + Orthophosphate <=> Uracil + 2-Deoxy-D-ribose 1-phosphate (R02484, EC 2.4.2.4, 2.4.2.1). Catalysed by thymidine phosphorylase: APU90_08095; purine-nucleoside phosphorylase: APU90_08120.
* Mannitol <=> D-Mannitol 1-phosphate. Protein N(pi)-phospho-L-histidine + Mannitol <=> Protein histidine + D-Mannitol 1-phosphate (R02704, EC 2.7.1.197). Catalysed by mannitol PTS system EIIA component: APU90_03660; mannitol PTS system EIICBA or EIICB component: APU90_03665.
* beta-D-Fructose 6-phosphate <=> alpha-D-Glucose 6-phosphate. alpha-D-Glucose 6-phosphate <=> beta-D-Fructose 6-phosphate (R02740, EC 5.3.1.9). Catalysed by glucose-6-phosphate isomerase: APU90_10340.
* 2-Deoxy-D-ribose 5-phosphate <=> D-Glyceraldehyde 3-phosphate. 2-Deoxy-D-ribose 5-phosphate <=> D-Glyceraldehyde 3-phosphate + Acetaldehyde (R01066, EC 4.1.2.4). Catalysed by deoxyribose-phosphate aldolase: APU90_04810.
* 3-Oxoacyl-[acyl-carrier protein] <=> (3R)-3-Hydroxyacyl-[acyl-carrier protein]. (3R)-3-Hydroxyacyl-[acyl-carrier protein] + NADP+ <=> 3-Oxoacyl-[acyl-carrier protein] + NADPH + H+ (R02767, EC 1.1.1.100). Catalysed by 3-oxoacyl-[acyl-carrier protein] reductase: APU90_00085, APU90_10475.
* UDP-N-acetylmuramoyl-L-alanine <=> UDP-N-acetylmuramoyl-L-alanyl-D-glutamate. ATP + UDP-N-acetylmuramoyl-L-alanine + D-Glutamate <=> ADP + Orthophosphate + UDP-N-acetylmuramoyl-L-alanyl-D-glutamate (R02783, EC 6.3.2.9). Catalysed by UDP-N-acetylmuramoylalanine--D-glutamate ligase: murD (APU90_01480).
* UDP-N-acetylmuramoyl-L-alanyl-gamma-D-glutamyl-L-lysine <=> UDPMurNAc(oyl-L-Ala-D-gamma-Glu-L-Lys-D-Ala-D-Ala). ATP + UDP-N-acetylmuramoyl-L-alanyl-gamma-D-glutamyl-L-lysine + D-Alanyl-D-alanine <=> ADP + Orthophosphate + UDPMurNAc(oyl-L-Ala-D-gamma-Glu-L-Lys-D-Ala-D-Ala) (R04573, EC 6.3.2.10). Catalysed by UDP-N-acetylmuramoyl-tripeptide--D-alanyl-D-alanine ligase: APU90_01490.
* UDPMurNAc(oyl-L-Ala-D-gamma-Glu-L-Lys-D-Ala-D-Ala) <=> MurAc(oyl-L-Ala-D-gamma-Glu-L-Lys-D-Ala-D-Ala)-diphospho-undecaprenol. UDPMurNAc(oyl-L-Ala-D-gamma-Glu-L-Lys-D-Ala-D-Ala) + di-trans,poly-cis-Undecaprenyl phosphate <=> UMP + MurAc(oyl-L-Ala-D-gamma-Glu-L-Lys-D-Ala-D-Ala)-diphospho-undecaprenol (R05629, EC 2.7.8.13). Catalysed by phospho-N-acetylmuramoyl-pentapeptide-transferase: APU90_01485.
* MurAc(oyl-L-Ala-D-gamma-Glu-L-Lys-D-Ala-D-Ala)-diphospho-undecaprenol <=> Undecaprenyl-diphospho-N-acetylmuramoyl-(N-acetylglucosamine)-L-alanyl-gamma-D-glutamyl-L-lysyl-D-alanyl-D-alanine. MurAc(oyl-L-Ala-D-gamma-Glu-L-Lys-D-Ala-D-Ala)-diphospho-undecaprenol + UDP-N-acetyl-alpha-D-glucosamine <=> Undecaprenyl-diphospho-N-acetylmuramoyl-(N-acetylglucosamine)-L-alanyl-gamma-D-glutamyl-L-lysyl-D-alanyl-D-alanine + UDP (R05662, EC 2.4.1.227). Catalysed by UDP-N-acetylglucosamine--N-acetylmuramyl-(pentapeptide) pyrophosphoryl-undecaprenol N-acetylglucosamine transferase: APU90_01470.
* Undecaprenyl-diphospho-N-acetylmuramoyl-(N-acetylglucosamine)-L-alanyl-gamma-D-glutamyl-L-lysyl-D-alanyl-D-alanine <=> Undecaprenyl-diphospho-N-acetylmuramoyl-(N-acetylglucosamine)-L-alanyl-D-isoglutaminyl-L-lysyl-D-alanyl-D-alanine. ATP + Undecaprenyl-diphospho-N-acetylmuramoyl-(N-acetylglucosamine)-L-alanyl-gamma-D-glutamyl-L-lysyl-D-alanyl-D-alanine + Ammonia <=> ADP + Orthophosphate + Undecaprenyl-diphospho-N-acetylmuramoyl-(N-acetylglucosamine)-L-alanyl-D-isoglutaminyl-L-lysyl-D-alanyl-D-alanine (R05030, EC 6.3.5.13). Catalysed by lipid II isoglutaminyl synthase (glutamine-hydrolysing): APU90_00240.
* XTP <=> Xanthosine 5'-phosphate. XTP + H2O <=> Xanthosine 5'-phosphate + Diphosphate (R02720, EC 3.6.1.66). Catalysed by XTP/dITP diphosphohydrolase: APU90_02465.
* Pantetheine <=> Pantetheine 4'-phosphate. ATP + Pantetheine <=> ADP + Pantetheine 4'-phosphate (R02971, EC 2.7.1.33). Catalysed by type I pantothenate kinase: APU90_03555.
* UDP-N-acetylmuramoyl-L-alanine <=> UDP-N-acetylmuramate. ATP + UDP-N-acetylmuramate + L-Alanine <=> ADP + Orthophosphate + UDP-N-acetylmuramoyl-L-alanine (R03193, EC 6.3.2.8). Catalysed by UDP-N-acetylmuramate--alanine ligase: APU90_01465.
* O-Acetyl-L-homoserine <=> L-Cystathionine. O-Acetyl-L-homoserine + L-Cysteine <=> L-Cystathionine + Acetate (R03217, EC 2.5.1.48). Catalysed by cystathionine gamma-synthase: APU90_07465.
* Carbamate <=> Carbamoyl phosphate. ATP + Carbamate <=> ADP + Carbamoyl phosphate (R01395, EC 6.3.5.5). Catalysed by carbamoyl-phosphate synthase large subunit: carB; carbamoyl-phosphate synthase small subunit: APU90_10025.
* D-Allose 6-phosphate <=> D-Allulose 6-phosphate (R09030, EC 5.3.1.6). Catalysed by ribose 5-phosphate isomerase B: APU90_00480.
* D-Allulose 6-phosphate <=> D-Fructose 6-phosphate (R09031, EC 5.1.3.-). Catalysed by D-allulose-6-phosphate 3-epimerase: APU90_06790.
* Phylloquinone <=> Phylloquinol. Phylloquinone + NADH + H+ <=> Phylloquinol + NAD+ (R03816, EC 1.6.5.2). Catalysed by NAD(P)H dehydrogenase (quinone): APU90_05885.
* Glutaminyl-tRNA <=> L-Glutamyl-tRNA(Gln). Glutaminyl-tRNA + L-Glutamate + Orthophosphate + ADP <=> L-Glutamyl-tRNA(Gln) + L-Glutamine + ATP + H2O (R03905, EC 6.3.5.7). Catalysed by aspartyl-tRNA(Asn)/glutamyl-tRNA(Gln) amidotransferase subunit A: APU90_00690; aspartyl-tRNA(Asn)/glutamyl-tRNA(Gln) amidotransferase subunit B: APU90_00685; aspartyl-tRNA(Asn)/glutamyl-tRNA(Gln) amidotransferase subunit C: APU90_00695.
* 2-Aminoethylphosphonate <=> Phosphonoacetaldehyde. 2-Aminoethylphosphonate + Pyruvate <=> Phosphonoacetaldehyde + L-Alanine (R04152, EC 2.6.1.37). Catalysed by 2-aminoethylphosphonate-pyruvate transaminase: APU90_00565.
* Phenylpropanoate <=> cis-3-(Carboxy-ethyl)-3,5-cyclo-hexadiene-1,2-diol. Phenylpropanoate + Oxygen + NADH + H+ <=> cis-3-(Carboxy-ethyl)-3,5-cyclo-hexadiene-1,2-diol + NAD+ (R06782, EC 1.14.12.19). Catalysed by 3-phenylpropionate/trans-cinnamate dioxygenase ferredoxin component: APU90_10375.
* L-Selenocysteine <=> L-Selenocystathionine. O-Phosphorylhomoserine + L-Selenocysteine <=> L-Selenocystathionine + Orthophosphate (R04944, EC 2.5.1.48). Catalysed by cystathionine gamma-synthase: APU90_07465.
* Selenohomocysteine <=> L-Selenomethionine. Selenohomocysteine + 5-Methyltetrahydropteroyltri-L-glutamate <=> L-Selenomethionine + Tetrahydropteroyltri-L-glutamate (R09365, EC 2.1.1.14). Catalysed by 5-methyltetrahydropteroyltriglutamate--homocysteine methyltransferase: APU90_01950.
* L-Selenomethionine <=> Selenomethionyl-tRNA(Met). ATP + L-Selenomethionine + tRNA(Met) <=> AMP + Diphosphate + Selenomethionyl-tRNA(Met) (R04773, EC 6.1.1.10). Catalysed by methionyl-tRNA synthetase: APU90_02815.
* L-Selenocysteine <=> L-Selenocystathionine. O-Succinyl-L-homoserine + L-Selenocysteine <=> L-Selenocystathionine + Succinate (R04946, EC 2.5.1.48). Catalysed by cystathionine gamma-synthase: APU90_07465.
* (R)-Lipoate <=> Lipoyl-AMP. ATP + (R)-Lipoate <=> Diphosphate + Lipoyl-AMP (R07770, EC 6.3.1.20). Catalysed by lipoate---protein ligase: APU90_04100.
* Linamarin <=> Acetone cyanohydrin. Linamarin + H2O <=> Acetone cyanohydrin + beta-D-Glucose (R10040, EC 3.2.1.21). Catalysed by beta-glucosidase: APU90_04085.
* (S)-2-Aminobutanoate <=> 2-Oxobutanoate. (S)-2-Aminobutanoate + 2-Oxoglutarate <=> 2-Oxobutanoate + L-Glutamate (R10991, EC 2.6.1.42). Catalysed by branched-chain amino acid aminotransferase: APU90_02275.
* (R)-Lipoate <=> Enzyme N6-(lipoyl)lysine. ATP + (R)-Lipoate + [Lipoyl-carrier protein]-L-lysine <=> Protein N6-(lipoyl)lysine + AMP + Diphosphate (R11143, EC 6.3.1.20). Catalysed by lipoate---protein ligase: APU90_04100.
* (R)-Lipoate <=> Lipoylprotein. ATP + (R)-Lipoate + Glycine cleavage system H <=> Lipoylprotein + AMP + Diphosphate (R12433, EC 6.3.1.20). Catalysed by lipoate---protein ligase: APU90_04100.
* Dihydrolipoate <=> Dihydrolipoyl-AMP. ATP + Dihydrolipoate <=> Dihydrolipoyl-AMP + Diphosphate (R12434). Catalysed by lipoate---protein ligase: APU90_04100.
* Bilirubin <=> Biliverdin. Bilirubin + Oxidised coenzyme F420-(gamma-Glu)n <=> Biliverdin + Reduced coenzyme F420-(gamma-Glu)n (R12481, EC 1.3.98.-). Catalysed by F420H(2)-dependent biliverdin reductase: APU90_07950.
* Daidzin <=> Daidzein. Daidzin + H2O <=> Daidzein + beta-D-Glucose (R13051, EC 3.2.1.21). Catalysed by beta-glucosidase: APU90_04085.
* Acyl-[acyl-carrier protein] + Malonyl-[acyl-carrier protein] <=> 3-Oxoacyl-[acyl-carrier protein] + CO2 + Acyl-carrier protein (R02768, EC 2.3.1.179). Catalysed by 3-oxoacyl-[acyl-carrier-protein] synthase II: APU90_01090, APU90_09600, APU90_09680.

Other genes on the map:
* APU90_09165: ATP synthase F0F1 subunit A [K02108]
* APU90_09175: ATP synthase F0F1 subunit B [K02109]
* APU90_09170: ATP F0F1 synthase subunit C [K02110]
* APU90_09185: ATP synthase subunit alpha [K02111; EC 7.1.2.2, 7.2.2.1]
* APU90_09195: ATP synthase subunit beta [K02112; EC 7.1.2.2, 7.2.2.1]
* APU90_09180: ATP synthase F0F1 subunit delta [K02113]
* APU90_09200: ATP synthase F0F1 subunit epsilon [K02114]
* APU90_09190: ATP synthase F0F1 subunit gamma [K02115]
* APU90_01380: cytochrome ubiquinol oxidase subunit I [K02274; EC 7.1.1.9]
* APU90_01385: cytochrome C oxidase subunit II [K02275; EC 7.1.1.9]
* APU90_01355: cytochrome B [K02276; EC 7.1.1.9]
* APU90_01500: hypothetical protein [K03587; EC 3.4.16.4]
* APU90_02710: NADH dehydrogenase [K03885; EC 1.6.5.9]
* APU90_06720: pyridine nucleotide-disulfide oxidoreductase [K03885; EC 1.6.5.9]
* APU90_01360: cystathionine beta-lyase [K03889; EC 7.1.1.8]
* APU90_01365: ubiquinol-cytochrome C reductase [K03890; EC 7.1.1.8]
* APU90_01370: ubiquinol-cytochrome c reductase cytochrome b subunit [K03891; EC 7.1.1.8]
* APU90_05650: cell division protein FtsI [K05364]
* APU90_10535: hypothetical protein [K07258; EC 3.4.16.4]
* APU90_04075: hypothetical protein [K07260; EC 3.4.17.14]
* APU90_01375: cytochrome c oxidase subunit IV [K27109; EC 7.1.1.9]

Modules complete in this genome:
* Valine/isoleucine biosynthesis, pyruvate => valine / 2-oxobutanoate => isoleucine (M00019)
* Serine biosynthesis, glycerate-3P => serine (M00020)
* C10-C20 isoprenoid biosynthesis, bacteria (M00364)
* C10-C20 isoprenoid biosynthesis, archaea (M00365)
* Histidine biosynthesis, PRPP => histidine (M00026)
* Ornithine biosynthesis, glutamate => ornithine (M00028)
* De novo purine biosynthesis, PRPP + glutamine => IMP (M00048)
* Adenine ribonucleotide biosynthesis, IMP => ADP,ATP (M00049)
* Guanine ribonucleotide biosynthesis, IMP => GDP,GTP (M00050)
* Pyrimidine ribonucleotide biosynthesis, UMP => UDP/UTP,CDP/CTP (M00052)
* Deoxyribonucleotide biosynthesis, ADP/GDP/CDP/UDP => dATP/dGTP/dCTP/dUTP (M00053)
* beta-Oxidation, acyl-CoA synthesis (M00086)
* Succinate dehydrogenase, prokaryotes (M00149)
* Citrate cycle, first carbon oxidation, oxaloacetate => 2-oxoglutarate (M00010)
* Citrate cycle, second carbon oxidation, 2-oxoglutarate => oxaloacetate (M00011)
* Glycolysis, core module involving three-carbon compounds (M00002)
* Gluconeogenesis, oxaloacetate => fructose-6P (M00003)
* Pentose phosphate pathway (Pentose phosphate cycle) (M00004)
* PRPP biosynthesis, ribose-5P => PRPP (M00005)
* Pentose phosphate pathway, oxidative phase, glucose-6P => ribulose-5P (M00006)
* Glycolysis (Embden-Meyerhof pathway), glucose => pyruvate (M00001)
* Pantothenate biosynthesis, valine/L-aspartate => pantothenate (M00119)
* Pentose phosphate pathway, non-oxidative phase, fructose-6P => ribose-5P (M00007)
* Citrate cycle (TCA cycle, Krebs cycle) (M00009)
* Proline biosynthesis, glutamate => proline (M00015)
* Lysine biosynthesis, succinyl-DAP pathway, aspartate => lysine (M00016)
* Threonine biosynthesis, aspartate => homoserine => threonine (M00018)
* Coenzyme A biosynthesis, pantothenate => CoA (M00120)
* C5 isoprenoid biosynthesis, non-mevalonate pathway (M00096)
* Cytochrome bc1 complex respiratory unit (M00151)
* Cytochrome c oxidase, prokaryotes (M00155)
* UDP-Glc biosynthesis, Glc => UDP-Glc (M00549)
* Glycine cleavage system (M00621)
* Galactose degradation, Leloir pathway, galactose => alpha-D-glucose-1P (M00632)
* UDP-Gal biosynthesis, Gal => UDP-Gal (M00554)
* Isoleucine biosynthesis, threonine => 2-oxobutanoate => isoleucine (M00570)
* F-type ATPase, prokaryotes and chloroplasts (M00157)
* Phosphate acetyltransferase-acetate kinase pathway, acetyl-CoA => acetate (M00579)
* Leucine biosynthesis, 2-oxoisovalerate => 2-oxoisocaproate (M00432)
* Pyruvate oxidation, pyruvate => acetyl-CoA (M00307)
* Arginine biosynthesis, ornithine => arginine (M00844)
* dTDP-L-Rha biosynthesis, Glc-1P => dTDP-L-Rha (M00793)
* Glycogen biosynthesis, glucose-1P => glycogen/starch (M00854)
* Lipoic acid biosynthesis, plants and bacteria, octanoyl-ACP => dihydrolipoyl-E2/H (M00881)
* Pyrimidine deoxyribonucleotide biosynthesis, UDP => dTTP (M00938)
* Proline degradation, proline => glutamate (M00970)
* UDP-GlcNAc biosynthesis, prokaryotes, Fru-6P => UDP-GlcNAc (M00909)
* Pyridoxal phosphate biosynthesis, R5P + glyceraldehyde-3P + glutamine => pyridoxal-P (M00916)
* Thiamine salvage pathway, HMP/HET => TMP (M00899)
* UDP-MurNAc biosynthesis, Fru-6P => UDP-MurNAc (M00995)
* GDP-Man biosynthesis, Fru-6P => GDP-Man (M01000)
